guanosine ribonucleotides de novo biosynthesis in an organism or community that the file does not name
Subsystem of MGYG000316747.gff (ParkinsonLab/ChickenGIT_modeling), a genome-scale metabolic model of an organism or community that the file does not name. It holds 5 reactions and 2 genes.

1. IMP:NAD+ oxidoreductase, EC 1.1.1.205, 1.2.1.14
   H2O + NAD + IMP <-> H+ + NADH + XMP  (cytosol)
   Genes: MGYG000316747_26_9557_8112
   KEGG R01130; MetaNetX MNXR100830

2. Xanthosine-5'-phosphate:ammonia ligase (AMP-forming), EC 6.3.5.2, 6.3.4.1
   ATP + NH3 + XMP -> 3 H+ + AMP + PPi + GMP  (cytosol)
   Genes: MGYG000316747_26_8046_6514
   KEGG R01230; MetaNetX MNXR100383

3. Xanthosine-5'-phosphate:L-glutamine amido-ligase (AMP-forming), EC 6.3.5.2, 6.3.4.1
   H2O + ATP + L-Glutamine + XMP -> 3 H+ + L-Glutamate + AMP + PPi + GMP  (cytosol)
   Genes: MGYG000316747_26_8046_6514
   KEGG R01231; MetaNetX MNXR100384

4. 6-thioinosine 5'-monophosphate:NAD+ oxidoreductase, EC 1.1.1.205, 1.2.1.14
   H2O + NAD + 6-Thioinosine 5'-monophosphate <-> H+ + NADH + 6-Thioxanthine 5'-monophosphate  (cytosol)
   Genes: MGYG000316747_26_9557_8112
   KEGG R08240; MetaNetX MNXR95106

5. 6-thioxanthine 5'-monophosphate:L-glutamine amido-ligase (AMP-forming), EC 6.3.5.2, 6.3.4.1
   H2O + ATP + L-Glutamine + 6-Thioxanthine 5'-monophosphate -> 3 H+ + L-Glutamate + AMP + PPi + 6-Thioguanosine monophosphate  (cytosol)
   Genes: MGYG000316747_26_8046_6514
   KEGG R08244; MetaNetX MNXR95107